Path2Models BMID000000140733: Butirosin and neomycin biosynthesis
Organism: Helicobacter pylori (strain ATCC 700392 / 26695)
1 reaction and 1 gene.
The model assigns no subsystems; reactions are grouped by the KEGG pathway of their KEGG reaction, so a group may be only a fragment of its pathway. Arrows are two-way because the pipeline did not curate directions.

reaction | equation | compartment | EC | gene rule | PMID
ATP:D-glucose 6-phosphotransferase | H(+) + beta-D-glucose 6-phosphate(2-) + ADP <-> ATP + D-glucopyranose | intracellular | 2.7.1.1, 2.7.1.2 | HP1103 | -